Path2Models BMID000000141904: Biosynthesis of siderophore group nonribosomal peptides
Organism: Ketogulonicigenium vulgare (strain Y25)
3 reactions and 2 genes.
The model assigns no subsystems; reactions are grouped by the KEGG pathway of their KEGG reaction, so a group may be only a fragment of its pathway. Arrows are two-way because the pipeline did not curate directions.

- H(+) + NADH(2-) + 2,3-dihydroxybenzoate <=> 2,3-dihydroxy-2,3-dihydrobenzoate + NAD(+) in the intracellular. 2,3-dihydro-2,3-dihydroxybenzoate:NAD+ oxidoreductase (EC 1.3.1.28), no gene assigned.
- H2O + isochorismate(2-) <=> 2,3-dihydroxy-2,3-dihydrobenzoate + pyruvate in the intracellular. Isochorismate pyruvate-hydrolase (EC 3.3.2.1), encoded by MetaCyc_GHQW_2338_MONOMER.
- chorismate(2-) <=> isochorismate(2-) in the intracellular. chorismate hydroxymutase (EC 5.4.4.2, 5.4.99.6), encoded by MetaCyc_GHQW_1106_MONOMER.

Genes: MetaCyc_GHQW_1106_MONOMER, MetaCyc_GHQW_2338_MONOMER